Cardiolipin Biosynthesis CL(18:1(9Z)/18:1(9Z)/18:3(9Z,12Z,15Z)/20:1(11Z)) (SMP0081553, PW082569)

Organism: Arabidopsis thaliana
Category: Metabolic

Summary
Cardiolipin (CL) is an important component of the inner mitochondrial membrane, and it is essential for the optimal function of numerous enzymes that are involved in mitochondrial energy metabolism (Wikipedia). Cardiolipin biosynthesis occurs mainly in the mitochondria. All membrane-localized enzymes are coloured dark green in the image. First, dihydroxyacetone phosphate (or glycerone phosphate) from glycolysis is used by the chloroplastic enzyme glycerol-3-phosphate dehydrogenase [NAD(+)] to synthesize sn-glycerol 3-phosphate. Second, the mitochondrial enzyme glycerol-3-phosphate acyltransferase esterifies an acyl-group to the sn-1 position of sn-glycerol 3-phosphate to form 1-acyl-sn-glycerol 3-phosphate (lysophosphatidic acid or LPA). Third, the enzyme 1-acyl-sn-glycerol-3-phosphate acyltransferase converts LPA into phosphatidic acid (PA or 1,2-diacyl-sn-glycerol 3-phosphate) by esterifying an acyl-group to the sn-2 position of the glycerol backbone. PA is then transferred to the inner mitochondrial membrane to continue cardiolipin synthesis. Fourth, magnesium-dependent phosphatidate cytidylyltransferase catalyzes the conversion of PA into CDP-diacylglycerol. Fifth, CDP-diacylglycerol--glycerol-3-phosphate 3-phosphatidyltransferase synthesizes phosphatidylglycerophosphate (PGP). Sixth, phosphatidylglycerophosphatase and protein-tyrosine phosphatase dephosphorylates PGP to form phosphatidylglycerol (PG). Last, cardiolipin synthase catalyzes the synthesis of cardiolipin by transferring a phosphatidyl group from a second CDP-diacylglycerol to PG. It requires a divalent metal cation cofactor.

Proteins
Cardiolipin synthase (CMP-forming), mitochondrial (CLS, Q93YW7); Phosphatidate cytidylyltransferase 1 (CDS1, O04928); 1-acyl-sn-glycerol-3-phosphate acyltransferase 3 (LPAT3, Q9SYC8); Putative dual specificity protein phosphatase DSP8 (AT2G35680, Q9ZQP1); glycerol-3-phosphate acyltransferase 1 (GPAT1, Q9SHJ5); CDP-diacylglycerol--glycerol-3-phosphate 3-phosphatidyltransferase 1, chloroplastic (PGP1, O80952); Glycerol-3-phosphate dehydrogenase [NAD(+)] 1, chloroplastic (DHAPRD, Q9SCX9)

Metabolites
CDP-DG(18:1(9Z)/18:1(9Z)); CDP-DG(18:3(9Z,12Z,15Z)/20:1(11Z)); CL(18:1(9Z)/18:1(9Z)/18:3(9Z,12Z,15Z)/20:1(11Z)); Coenzyme A; Cytidine monophosphate; Cytidine triphosphate; Dihydroxyacetone phosphate; Glycerol 3-phosphate; Hydrogen Ion; LPA(18:1(9Z)/0:0); NAD; NADH; Oleoyl-CoA; PA(18:1(9Z)/18:1(9Z)); PG(18:1(9Z)/18:1(9Z)); PGP(18:1(9Z)/18:1(9Z)); Phosphate; Pyrophosphate; Water

Reactions
1. NADH + Dihydroxyacetone phosphate + Hydrogen Ion => NAD + Glycerol 3-phosphate; catalysed by Glycerol-3-phosphate dehydrogenase [NAD(+)], chloroplastic (DHAPRD)
2. Oleoyl-CoA + Glycerol 3-phosphate => Coenzyme A + LPA(18:1(9Z)/0:0); catalysed by glycerol-3-phosphate acyltransferase 1 (GPAT1)
3. LPA(18:1(9Z)/0:0) + Oleoyl-CoA => Coenzyme A + PA(18:1(9Z)/18:1(9Z)); catalysed by 1-acyl-sn-glycerol-3-phosphate acyltransferase 3 (LPAT3)
4. Transport: PA(18:1(9Z)/18:1(9Z)) [Mitochondrial Outer Membrane] => PA(18:1(9Z)/18:1(9Z)) [Mitochondrial Inner Membrane]
5. Cytidine triphosphate + PA(18:1(9Z)/18:1(9Z)) => CDP-DG(18:1(9Z)/18:1(9Z)) + Pyrophosphate; catalysed by Phosphatidate cytidylyltransferase 1 (CDS1); EC 2.7.7.41
6. CDP-DG(18:1(9Z)/18:1(9Z)) + Glycerol 3-phosphate => Cytidine monophosphate + PGP(18:1(9Z)/18:1(9Z)); catalysed by CDP-diacylglycerol--glycerol-3-phosphate 3-phosphatidyltransferase 1, chloroplastic (PGP1); EC 2.7.8.5
7. Water + PGP(18:1(9Z)/18:1(9Z)) => PG(18:1(9Z)/18:1(9Z)) + Phosphate; catalysed by Putative dual specificity protein phosphatase DSP8 (AT2G35680)
8. PG(18:1(9Z)/18:1(9Z)) + CDP-DG(18:3(9Z,12Z,15Z)/20:1(11Z)) => Cytidine monophosphate + CL(18:1(9Z)/18:1(9Z)/18:3(9Z,12Z,15Z)/20:1(11Z)); catalysed by Cardiolipin synthase (CMP-forming), mitochondrial (CLS)

Linked pathways
Glycolysis via Dihydroxyacetone phosphate